One subsystem of iHeri (maureencarey/paradigm), a genome-scale metabolic model of an organism or community that the file does not name: 4 reactions.
The model file names no subsystems; reactions are grouped by the subsystem or pathway that their identifiers have in BiGG, VMH, KEGG or MetaCyc, so a group may be only a fragment of its pathway.

reaction | equation | compartment | EC | gene rule | PMID
Guanylate kinase  GMPdATP | DATP + GMP => DADP + GDP | cytoplasm | 2.7.4.8 | - | -
YUMP synthetase | Alpha-D-Ribose 5-phosphate + Uracil => H2O + Pseudouridine 5 phosphate C9H11N2O9P | cytoplasm | - | - | -
Adenylosuccinate synthase | L-Aspartate + GTP + IMP => N6-(1,2-Dicarboxyethyl)-AMP + GDP + 2 H+ + Phosphate | cytoplasm | 6.3.4.4 | - | -
Adenylsuccinate lyase | N6-(1,2-Dicarboxyethyl)-AMP <=> AMP + Fumarate | cytoplasm | 4.3.2.2 | - | -

Subsystem: Purine and Pyrimidine Biosynthesis